Cardiolipin Biosynthesis CL(8:0/16:0/19:0/19:0) (SMP0684253)

Organism: Rattus norvegicus
Category: Metabolite Pathway / Metabolic
Propagated by homology from SMP0234446

Summary
Cardiolipin (CL) is an important component of the inner mitochondrial membrane where it constitutes about 20% of the total lipid composition. It is essential for the optimal function of numerous enzymes that are involved in mitochondrial energy metabolism (Wikipedia). Cardiolipin biosynthesis occurs mainly in the mitochondria, but there also exists an alternative synthesis route for CDP-diacylglycerol that takes place in the endoplasmic reticulum. This second route may supplement this pathway. All membrane-localized enzymes are coloured dark green in the image. First, dihydroxyacetone phosphate (or glycerone phosphate) from glycolysis is used by the cytosolic enzyme glycerol-3-phosphate dehydrogenase [NAD(+)] to synthesize sn-glycerol 3-phosphate. Second, the mitochondrial outer membrane enzyme glycerol-3-phosphate acyltransferase esterifies an acyl-group to the sn-1 position of sn-glycerol 3-phosphate to form 1-acyl-sn-glycerol 3-phosphate (lysophosphatidic acid or LPA). Third, the enzyme 1-acyl-sn-glycerol-3-phosphate acyltransferase converts LPA into phosphatidic acid (PA or 1,2-diacyl-sn-glycerol 3-phosphate) by esterifying an acyl-group to the sn-2 position of the glycerol backbone. PA is then transferred to the inner mitochondrial membrane to continue cardiolipin synthesis. Fourth, magnesium-dependent phosphatidate cytidylyltransferase catalyzes the conversion of PA into CDP-diacylglycerol. Fifth, CDP-diacylglycerol--glycerol-3-phosphate 3-phosphatidyltransferase synthesizes phosphatidylglycerophosphate (PGP). Sixth, phosphatidylglycerophosphatase and protein-tyrosine phosphatase dephosphorylates PGP to form phosphatidylglycerol (PG). Last, cardiolipin synthase catalyzes the synthesis of cardiolipin by transferring a phosphatidyl group from a second CDP-diacylglycerol to PG. It requires a divalent metal cation cofactor.

References
PMID 15057822, PMID 22673903, PMID 15489334, PMID 15632090